# Metabolic pathways - Agarivorans sp. B2Z047 (part 6 of 8)
KEGG pathway agq01100
Organism: Agarivorans sp. B2Z047 (Prokaryotes > Bacteria > other Gammaproteobacteria > Agarivorans)
Projected from a reference pathway through KEGG orthologs, so not all of it need apply to this organism.

Further reactions
  Prephenate <=> L-Arogenate. Oxaloacetate + L-Arogenate <=> L-Aspartate + Prephenate (R01731, EC 2.6.1.57). Catalysed by aromatic-amino-acid transaminase: LQZ07_13170.
  L-Ornithine <=> D-Ornithine (R00672, EC 5.1.1.10, 5.1.1.12). Catalysed by ornithine racemase: LQZ07_10730; amino-acid racemase: LQZ07_00700.
  L-Arogenate <=> L-Phenylalanine. L-Arogenate <=> L-Phenylalanine + H2O + CO2 (R00691, EC 4.2.1.51). Catalysed by chorismate mutase / prephenate dehydratase: aroF.
  UDP-glucuronate <=> UDP-D-galacturonate (R01385, EC 5.1.3.6). Catalysed by UDP-glucuronate 4-epimerase: LQZ07_16065.
  Hexadecanoic acid <=> Palmitoyl-CoA. ATP + Hexadecanoic acid + CoA <=> AMP + Palmitoyl-CoA + Diphosphate (R01280, EC 6.2.1.3). Catalysed by long-chain-fatty-acid---CoA ligase: LQZ07_06570, fadD (LQZ07_11700), LQZ07_15980.
  D-Ribose 5-phosphate <=> 5-Phospho-alpha-D-ribose 1-diphosphate. ATP + D-Ribose 5-phosphate <=> AMP + 5-Phospho-alpha-D-ribose 1-diphosphate (R01049, EC 2.7.6.1). Catalysed by ribose-phosphate pyrophosphokinase: LQZ07_16990.
  2-Oxoadipate <=> Glutaryl-CoA. 2-Oxoadipate + CoA + NAD+ <=> Glutaryl-CoA + CO2 + NADH + H+ (R01933, EC 1.2.1.-). Catalysed by dihydrolipoyl dehydrogenase: lpdA, LQZ07_23610; 2-oxoglutarate dehydrogenase E2 component (dihydrolipoamide succinyltransferase): odhB.
  Malonyl-[acyl-carrier protein] + Hexadecanoyl-[acp] <=> 3-Oxostearoyl-[acp]. Hexadecanoyl-[acp] + Malonyl-[acyl-carrier protein] <=> 3-Oxostearoyl-[acp] + Acyl-carrier protein + CO2 (R07762, EC 2.3.1.179, 2.3.1.41). Catalysed by 3-oxoacyl-[acyl-carrier-protein] synthase I: fabB; 3-oxoacyl-[acyl-carrier-protein] synthase II: fabF.
  3-Oxostearoyl-[acp] <=> (3R)-3-Hydroxyoctadecanoyl-[acyl-carrier protein]. 3-Oxostearoyl-[acp] + NADPH + H+ <=> (3R)-3-Hydroxyoctadecanoyl-[acyl-carrier protein] + NADP+ (R07763, EC 1.1.1.100). Catalysed by 3-oxoacyl-[acyl-carrier protein] reductase: fabG.
  (3R)-3-Hydroxyoctadecanoyl-[acyl-carrier protein] <=> (2E)-Octadecenoyl-[acp]. (3R)-3-Hydroxyoctadecanoyl-[acyl-carrier protein] <=> (2E)-Octadecenoyl-[acp] + H2O (R07764, EC 2.3.1.-, 4.2.1.-). Catalysed by 3-hydroxyacyl-[acyl-carrier-protein] dehydratase: fabZ.
  Retinol <=> Retinal. Retinol + NAD+ <=> Retinal + NADH + H+ (R02124, EC 1.1.1.1). Catalysed by S-(hydroxymethyl)glutathione dehydrogenase / alcohol dehydrogenase: LQZ07_10220.
  CoA <=> Acyl-carrier protein. CoA + Apo-[acyl-carrier protein] <=> Adenosine 3',5'-bisphosphate + Acyl-carrier protein (R01625, EC 2.7.8.7). Catalysed by holo-[acyl-carrier protein] synthase: acpS (LQZ07_17610).
  Pantetheine 4'-phosphate <=> Dephospho-CoA. Dephospho-CoA + H2O <=> Pantetheine 4'-phosphate + AMP (R03036, EC 3.6.1.9). Catalysed by nucleoside triphosphate diphosphatase: mazG (LQZ07_17585).
  (S)-3-Hydroxybutanoyl-CoA <=> (R)-3-Hydroxybutanoyl-CoA (R03276, EC 5.1.2.3). Catalysed by 3-hydroxyacyl-CoA dehydrogenase / enoyl-CoA hydratase / 3-hydroxybutyryl-CoA epimerase: fadJ; 3-hydroxyacyl-CoA dehydrogenase / enoyl-CoA hydratase / 3-hydroxybutyryl-CoA epimerase / enoyl-CoA isomerase: fadB.
  Crotonoyl-CoA <=> Butanoyl-CoA. Butanoyl-CoA + NAD+ <=> Crotonoyl-CoA + NADH + H+ (R01171, EC 1.3.1.44). Catalysed by enoyl-[acyl-carrier protein] reductase / trans-2-enoyl-CoA reductase (NAD+): LQZ07_15355, LQZ07_23620.
  3-Oxopropanoate <=> beta-Alanine. L-Alanine + 3-Oxopropanoate <=> Pyruvate + beta-Alanine (R00907, EC 2.6.1.18). Catalysed by beta-alanine--pyruvate transaminase: LQZ07_00160.
  3-Oxopropanoate <=> beta-Alanine. beta-Alanine + 2-Oxoglutarate <=> 3-Oxopropanoate + L-Glutamate (R00908, EC 2.6.1.19). Catalysed by 4-aminobutyrate aminotransferase / (S)-3-amino-2-methylpropionate transaminase / 5-aminovalerate transaminase: gabT.
  Propanoyl-CoA <=> Propanoyl phosphate. Propanoyl-CoA + Orthophosphate <=> Propanoyl phosphate + CoA (R00921, EC 2.3.1.8). Catalysed by phosphate acetyltransferase: pta.
  Propanoyl-CoA <=> 2-Methylacetoacetyl-CoA. Propanoyl-CoA + Acetyl-CoA <=> CoA + 2-Methylacetoacetyl-CoA (R00927, EC 2.3.1.16). Catalysed by acetyl-CoA acyltransferase: fadA, fadI.
  2,5-Dichloro-4-oxohex-2-enedioate <=> 2,5-Dichloro-carboxymethylenebut-2-en-4-olide. 2,5-Dichloro-carboxymethylenebut-2-en-4-olide + H2O <=> 2,5-Dichloro-4-oxohex-2-enedioate (R06835, EC 3.1.1.45). Catalysed by carboxymethylenebutenolidase: LQZ07_14890.
  L-Glutamate <=> L-Glutamine. L-Glutamine + H2O <=> L-Glutamate + Ammonia (R00256, EC 6.3.5.5). Catalysed by carbamoyl-phosphate synthase large subunit: carB; carbamoyl-phosphate synthase small subunit: carA.
  L-Glutamate <=> D-Glutamate (R00260, EC 5.1.1.3). Catalysed by glutamate racemase: murI (LQZ07_01995).
  2-Oxoglutarate <=> L-Glutamate. 2 L-Glutamate + NADP+ <=> L-Glutamine + 2-Oxoglutarate + NADPH + H+ (R00114, EC 1.4.1.13). Catalysed by glutamate synthase (NADPH) large chain: gltB; glutamate synthase (NADPH) small chain: LQZ07_12095.
  L-Glutamate <=> (S)-1-Pyrroline-5-carboxylate. (S)-1-Pyrroline-5-carboxylate + NAD+ + 2 H2O <=> L-Glutamate + NADH + H+ (R00707, EC 1.2.1.88). Catalysed by RHH-type transcriptional regulator, proline utilization regulon repressor / proline dehydrogenase / delta 1-pyrroline-5-carboxylate dehydrogenase: putA.
  2-Oxoglutarate <=> L-Glutamate. L-Glutamate + NAD+ + H2O <=> 2-Oxoglutarate + Ammonia + NADH + H+ (R00243, EC 1.4.1.2). Catalysed by glutamate dehydrogenase: LQZ07_14670.
  (4R)-4-Hydroxy-2-oxoglutarate <=> L-erythro-4-Hydroxyglutamate. L-erythro-4-Hydroxyglutamate + 2-Oxoglutarate <=> (4R)-4-Hydroxy-2-oxoglutarate + L-Glutamate (R05052, EC 2.6.1.1). Catalysed by aspartate aminotransferase: LQZ07_21010.
  L-erythro-4-Hydroxyglutamate <=> L-1-Pyrroline-3-hydroxy-5-carboxylate. L-1-Pyrroline-3-hydroxy-5-carboxylate + NAD+ + 2 H2O <=> L-erythro-4-Hydroxyglutamate + NADH + H+ (R04444, EC 1.2.1.88). Catalysed by RHH-type transcriptional regulator, proline utilization regulon repressor / proline dehydrogenase / delta 1-pyrroline-5-carboxylate dehydrogenase: putA.
  L-erythro-4-Hydroxyglutamate <=> L-1-Pyrroline-3-hydroxy-5-carboxylate. L-1-Pyrroline-3-hydroxy-5-carboxylate + NADP+ + 2 H2O <=> L-erythro-4-Hydroxyglutamate + NADPH + H+ (R04445, EC 1.2.1.88). Catalysed by RHH-type transcriptional regulator, proline utilization regulon repressor / proline dehydrogenase / delta 1-pyrroline-5-carboxylate dehydrogenase: putA.
  L-erythro-4-Hydroxyglutamate <=> L-4-Hydroxyglutamate semialdehyde. L-erythro-4-Hydroxyglutamate + NADH + H+ <=> L-4-Hydroxyglutamate semialdehyde + NAD+ + H2O (R05051, EC 1.2.1.88). Catalysed by RHH-type transcriptional regulator, proline utilization regulon repressor / proline dehydrogenase / delta 1-pyrroline-5-carboxylate dehydrogenase: putA.
  L-Serine + Glyoxylate <=> Glycine + Hydroxypyruvate. L-Serine + Pyruvate <=> Hydroxypyruvate + L-Alanine (R00585, EC 2.6.1.51). Catalysed by alanine-glyoxylate transaminase / serine-glyoxylate transaminase / serine-pyruvate transaminase: LQZ07_04050.
  Glycolaldehyde <=> Glycolate. Glycolaldehyde + NAD+ + H2O <=> Glycolate + NADH + H+ (R01333, EC 1.2.1.21). Catalysed by lactaldehyde dehydrogenase / glycolaldehyde dehydrogenase: aldA (LQZ07_05815), aldA (LQZ07_21245).
  Pyridoxine <=> Pyridoxine phosphate. ATP + Pyridoxine <=> ADP + Pyridoxine phosphate (R01909, EC 2.7.1.35). Catalysed by pyridoxine kinase: pdxY (LQZ07_14205).
  Glycine <=> L-2-Amino-3-oxobutanoic acid. Acetyl-CoA + Glycine <=> CoA + L-2-Amino-3-oxobutanoic acid (R00371, EC 2.3.1.29). Catalysed by glycine C-acetyltransferase: LQZ07_23680.
  Glycine <=> L-Threonine. L-Threonine <=> Glycine + Acetaldehyde (R00751, EC 4.1.2.48). Catalysed by threonine aldolase: ltaE (LQZ07_17335).
  L-Threonine <=> L-2-Amino-3-oxobutanoic acid. L-Threonine + NAD+ <=> L-2-Amino-3-oxobutanoic acid + NADH + H+ (R01465, EC 1.1.1.103). Catalysed by threonine 3-dehydrogenase: tdh (LQZ07_23675).
  L-Aspartate <=> N-Acetyl-L-aspartate. N-Acetyl-L-aspartate + H2O <=> Acetate + L-Aspartate (R00488, EC 3.5.1.15). Catalysed by aspartoacylase: LQZ07_02530.
  Acetate <=> Acetyl adenylate. ATP + Acetate <=> Diphosphate + Acetyl adenylate (R00316, EC 6.2.1.1). Catalysed by acetyl-CoA synthetase: acs.
  Acetyl adenylate <=> Acetyl-CoA. Acetyl adenylate + CoA <=> AMP + Acetyl-CoA (R00236, EC 6.2.1.1). Catalysed by acetyl-CoA synthetase: acs.
  Acetaldehyde <=> Acetate. Acetaldehyde + NADP+ + H2O <=> Acetate + NADPH + H+ (R00711, EC 1.2.1.-). Catalysed by aldehyde dehydrogenase: LQZ07_17225.
  Methylphosphonate <=> alpha-D-Ribose 1-methylphosphonate 5-triphosphate. ATP + Methylphosphonate <=> alpha-D-Ribose 1-methylphosphonate 5-triphosphate + Adenine (R10185, EC 2.7.8.37). Catalysed by alpha-D-ribose 1-methylphosphonate 5-triphosphate synthase subunit PhnL: phnL (LQZ07_09340); alpha-D-ribose 1-methylphosphonate 5-triphosphate synthase subunit PhnI: LQZ07_09355; alpha-D-ribose 1-methylphosphonate 5-triphosphate synthase subunit PhnH: phnH (LQZ07_09360); alpha-D-ribose 1-methylphosphonate 5-triphosphate synthase subunit PhnG: phnG (LQZ07_09365).
  alpha-D-Ribose 1-methylphosphonate 5-triphosphate <=> alpha-D-Ribose 1-methylphosphonate 5-phosphate. alpha-D-Ribose 1-methylphosphonate 5-triphosphate + H2O <=> alpha-D-Ribose 1-methylphosphonate 5-phosphate + Diphosphate (R10186, EC 3.6.1.63). Catalysed by alpha-D-ribose 1-methylphosphonate 5-triphosphate diphosphatase: phnM (LQZ07_09335), LQZ07_13240.
  alpha-D-Ribose 1-methylphosphonate 5-phosphate <=> alpha-D-Ribose 1,2-cyclic phosphate 5-phosphate. alpha-D-Ribose 1-methylphosphonate 5-phosphate + S-Adenosyl-L-methionine + Reduced acceptor <=> alpha-D-Ribose 1,2-cyclic phosphate 5-phosphate + Methane + L-Methionine + 5'-Deoxyadenosine + Acceptor (R10204, EC 4.7.1.1). Catalysed by alpha-D-ribose 1-methylphosphonate 5-phosphate C-P lyase: LQZ07_09350.
  alpha-D-Ribose 1,2-cyclic phosphate 5-phosphate <=> D-Ribose 1,5-bisphosphate. alpha-D-Ribose 1,2-cyclic phosphate 5-phosphate + H2O <=> D-Ribose 1,5-bisphosphate (R10205, EC 3.1.4.55). Catalysed by phosphoribosyl 1,2-cyclic phosphate phosphodiesterase: phnP (LQZ07_09325).
  D-Ribose 1,5-bisphosphate <=> 5-Phospho-alpha-D-ribose 1-diphosphate. D-Ribose 1,5-bisphosphate + ATP <=> 5-Phospho-alpha-D-ribose 1-diphosphate + ADP (R06836, EC 2.7.4.23). Catalysed by ribose 1,5-bisphosphokinase: phnN (LQZ07_09330).
  Methylglyoxal <=> Pyruvate. Methylglyoxal + NAD+ + H2O <=> Pyruvate + NADH + H+ (R00203, EC 1.2.1.22). Catalysed by lactaldehyde dehydrogenase / glycolaldehyde dehydrogenase: aldA.
  Acetyl phosphate <=> Acetate. Acetyl phosphate + H2O <=> Acetate + Orthophosphate (R00317, EC 3.6.1.7). Catalysed by acylphosphatase: LQZ07_14030.
  Pyruvate <=> Acetyl-CoA. Pyruvate + CoA + NAD+ <=> Acetyl-CoA + CO2 + NADH + H+ (R00209, EC 1.2.1.104). Catalysed by pyruvate dehydrogenase E1 component: aceE (LQZ07_05200); dihydrolipoyl dehydrogenase: lpdA, LQZ07_23610; pyruvate dehydrogenase E2 component (dihydrolipoyllysine-residue acetyltransferase): aceF (LQZ07_05205).
  Pyruvate <=> Acetyl-CoA. Acetyl-CoA + Formate <=> CoA + Pyruvate (R00212, EC 2.3.1.54). Catalysed by formate C-acetyltransferase: pflB (LQZ07_08705).
  Pyruvate <=> (R)-Lactate. (R)-Lactate + Acceptor <=> Pyruvate + Reduced acceptor (R00297, EC 1.1.99.6). Catalysed by D-lactate dehydrogenase: LQZ07_18025.
  Pyruvate <=> (S)-Lactate. (S)-Lactate + NAD+ <=> Pyruvate + NADH + H+ (R00703, EC 1.1.1.27). Catalysed by L-lactate dehydrogenase: LQZ07_17775.
  Pyruvate <=> (R)-Lactate. (R)-Lactate + NAD+ <=> Pyruvate + NADH + H+ (R00704, EC 1.1.1.28). Catalysed by D-lactate dehydrogenase: LQZ07_16790.
  Pyruvate <=> L-Cysteine. L-Cysteine + H2O <=> Hydrogen sulfide + Pyruvate + Ammonia (R00782, EC 4.4.1.13). Catalysed by cysteine-S-conjugate beta-lyase: LQZ07_15290.
  L-Cystine <=> Thiocysteine. L-Cystine + H2O <=> Pyruvate + Ammonia + Thiocysteine (R02408, EC 4.4.1.13). Catalysed by cysteine-S-conjugate beta-lyase: LQZ07_15290.
  L-Cysteate <=> 3-Sulfopyruvate. L-Cysteate + 2-Oxoglutarate <=> 3-Sulfopyruvate + L-Glutamate (R02433, EC 2.6.1.1). Catalysed by aspartate aminotransferase: LQZ07_21010.
  L-Cysteate <=> Pyruvate. L-Cysteate + H2O <=> Pyruvate + HSO3- + Ammonia (R07634, EC 4.4.1.25). Catalysed by L-cysteate sulfo-lyase: LQZ07_02055.
  D-Alanine <=> D-Alanyl-D-alanine. ATP + 2 D-Alanine <=> ADP + Orthophosphate + D-Alanyl-D-alanine (R01150, EC 6.3.2.4). Catalysed by D-alanine-D-alanine ligase: LQZ07_05100.
  L-Cysteine <=> D-Cysteine (R00903, EC 5.1.1.10). Catalysed by amino-acid racemase: LQZ07_00700.
  3-Sulfinylpyruvate <=> 3-Sulfino-L-alanine. 3-Sulfino-L-alanine + 2-Oxoglutarate <=> 3-Sulfinylpyruvate + L-Glutamate (R02619, EC 2.6.1.1). Catalysed by aspartate aminotransferase: LQZ07_21010.
  L-Cysteine + [Enzyme]-cysteine <=> [Enzyme]-S-sulfanylcysteine. [Enzyme]-cysteine + L-Cysteine <=> [Enzyme]-S-sulfanylcysteine + L-Alanine (R07460, EC 2.8.1.7). Catalysed by cysteine desulfurase: LQZ07_09575, nifS (LQZ07_13655).
  3-Sulfino-L-alanine <=> Hypotaurine. 3-Sulfino-L-alanine <=> Hypotaurine + CO2 (R02466, EC 4.1.1.15). Catalysed by glutamate decarboxylase: LQZ07_14220.
  Taurine <=> L-Cysteate. L-Cysteate <=> Taurine + CO2 (R01682, EC 4.1.1.15). Catalysed by glutamate decarboxylase: LQZ07_14220.
  Taurine <=> Sulfoacetaldehyde. Taurine + Pyruvate <=> Sulfoacetaldehyde + L-Alanine (R05652, EC 2.6.1.77). Catalysed by taurine-pyruvate aminotransferase: LQZ07_03190.
  Mercaptopyruvate <=> L-Cysteine. L-Cysteine + 2-Oxoglutarate <=> Mercaptopyruvate + Glutamate (R00896, EC 2.6.1.1). Catalysed by aspartate aminotransferase: LQZ07_21010.
  Methylglyoxal <=> Hydroxyacetone. Methylglyoxal + NADPH + H+ <=> Hydroxyacetone + NADP+ (R02528, EC 1.1.1.-). Catalysed by NADP-dependent alcohol dehydrogenase: LQZ07_07125.
  Phosphoenolpyruvate <=> Pyruvate. Nucleoside triphosphate + Pyruvate <=> NDP + Phosphoenolpyruvate (R02320, EC 2.7.1.40). Catalysed by pyruvate kinase: pykF, pyk.
  Oxaloacetate <=> L-Aspartate. L-Aspartate + H2O + Oxygen <=> Oxaloacetate + Ammonia + Hydrogen peroxide (R00357, EC 1.4.3.16). Catalysed by L-aspartate oxidase: nadB.
  Oxaloacetate <=> Pyruvate. Oxaloacetate + 2 Sodium cation <=> Pyruvate + CO2 + 2 Sodium cation (R12212, EC 7.2.4.2). Catalysed by oxaloacetate decarboxylase (Na+ extruding) subunit alpha: oadA (LQZ07_17450); oxaloacetate decarboxylase (Na+ extruding) subunit gamma: LQZ07_17455; carboxybiotin decarboxylase: LQZ07_17445.
  Glyoxylate <=> Glycolate. Glycolate + NAD+ <=> Glyoxylate + NADH + H+ (R00717, EC 1.1.1.29). Catalysed by glycerate dehydrogenase: LQZ07_22080.
  2-Oxoglutarate <=> Succinyl-CoA. 2-Oxoglutarate + CoA + NAD+ <=> Succinyl-CoA + CO2 + NADH + H+ (R08549, EC 1.2.1.105). Catalysed by 2-oxoglutarate dehydrogenase E1 component: sucA; dihydrolipoyl dehydrogenase: lpdA, LQZ07_23610; 2-oxoglutarate dehydrogenase E2 component (dihydrolipoamide succinyltransferase): odhB.
  L-Glutamine <=> D-Glutamine (R00579, EC 5.1.1.10). Catalysed by amino-acid racemase: LQZ07_00700.
  Long-chain acyl-[acyl-carrier protein] <=> 5'-Methylthioadenosine. Acyl-[acyl-carrier protein] + S-Adenosyl-L-methionine <=> Acyl-carrier protein + 5'-Methylthioadenosine + N-Acyl-L-homoserine lactone (R08940, EC 2.3.1.184). Catalysed by acyl homoserine lactone synthase: LQZ07_18310.
  2-Methylprop-2-enoyl-CoA <=> (S)-3-Hydroxyisobutyryl-CoA. 2-Methylprop-2-enoyl-CoA + H2O <=> (S)-3-Hydroxyisobutyryl-CoA (R04224, EC 4.2.1.17). Catalysed by 3-hydroxyacyl-CoA dehydrogenase / enoyl-CoA hydratase / 3-hydroxybutyryl-CoA epimerase: fadJ; 3-hydroxyacyl-CoA dehydrogenase / enoyl-CoA hydratase / 3-hydroxybutyryl-CoA epimerase / enoyl-CoA isomerase: fadB.
  (S)-3-Hydroxyisobutyrate <=> (S)-Methylmalonate semialdehyde. (S)-3-Hydroxyisobutyrate + NAD+ <=> (S)-Methylmalonate semialdehyde + NADH + H+ (R05066, EC 1.1.1.31). Catalysed by 3-hydroxyisobutyrate dehydrogenase: LQZ07_08980.
  (S)-Methylmalonate semialdehyde <=> Propanoyl-CoA. (S)-Methylmalonate semialdehyde + CoA + NAD+ <=> Propanoyl-CoA + CO2 + NADH + H+ (R00935, EC 1.2.1.27). Catalysed by malonate-semialdehyde dehydrogenase (acetylating) / methylmalonate-semialdehyde dehydrogenase: LQZ07_00155.
  (S)-Methylmalonate semialdehyde <=> L-3-Aminoisobutanoate. L-Alanine + (S)-Methylmalonate semialdehyde <=> Pyruvate + L-3-Aminoisobutanoate (R04187, EC 2.6.1.18). Catalysed by beta-alanine--pyruvate transaminase: LQZ07_00160.
  (S)-Methylmalonate semialdehyde <=> L-3-Aminoisobutanoate. L-3-Aminoisobutanoate + 2-Oxoglutarate <=> (S)-Methylmalonate semialdehyde + L-Glutamate (R04188, EC 2.6.1.22). Catalysed by 4-aminobutyrate aminotransferase / (S)-3-amino-2-methylpropionate transaminase / 5-aminovalerate transaminase: gabT.
  L-Phenylalanine <=> 2-Phenylacetamide. L-Phenylalanine + Oxygen <=> 2-Phenylacetamide + CO2 (R00698, EC 1.11.1.21). Catalysed by catalase-peroxidase: katG (LQZ07_16775).
  Mandelonitrile <=> Prunasin. Prunasin + H2O <=> Mandelonitrile + D-Glucose (R02558, EC 3.2.1.21). Catalysed by beta-glucosidase: LQZ07_03045; beta-glucosidase: LQZ07_01080.
  Prunasin <=> Amygdalin. Prunasin + D-Glucose <=> Amygdalin + H2O (R02985, EC 3.2.1.21). Catalysed by beta-glucosidase: LQZ07_03045; beta-glucosidase: LQZ07_01080.
  Quercetin <=> Isoquercitrin. Isoquercitrin + H2O <=> Quercetin + beta-D-Glucose (R13065, EC 3.2.1.21). Catalysed by beta-glucosidase: LQZ07_03045; beta-glucosidase: LQZ07_01080.
  4-Coumaryl alcohol <=> p-Hydroxyphenyl lignin (R04007, EC 1.11.1.21). Catalysed by catalase-peroxidase: katG.
  Coniferyl alcohol <=> Guaiacyl lignin (R02596, EC 1.11.1.21). Catalysed by catalase-peroxidase: katG.
  Sinapyl alcohol <=> Syringyl lignin (R03919, EC 1.11.1.21). Catalysed by catalase-peroxidase: katG.
  Itaconate <=> Itaconyl-CoA. ATP + Itaconate + CoA <=> ADP + Orthophosphate + Itaconyl-CoA (R02404, EC 6.2.1.5). Catalysed by succinyl-CoA synthetase alpha subunit: sucD; succinyl-CoA synthetase beta subunit: sucC.
  Glycerone phosphate <=> Methylglyoxal. Glycerone phosphate <=> Methylglyoxal + Orthophosphate (R01016, EC 4.2.3.3). Catalysed by methylglyoxal synthase: LQZ07_05545.
  GTP <=> GMP. GTP + H2O <=> GMP + Diphosphate (R00426, EC 3.6.1.9). Catalysed by nucleoside triphosphate diphosphatase: mazG.
  GTP <=> Guanosine 3'-diphosphate 5'-triphosphate. ATP + GTP <=> AMP + Guanosine 3'-diphosphate 5'-triphosphate (R00429, EC 2.7.6.5). Catalysed by GTP pyrophosphokinase: relA (LQZ07_17590); GTP diphosphokinase / guanosine-3',5'-bis(diphosphate) 3'-diphosphatase: spoT (LQZ07_24170).
  Guanosine 3'-diphosphate 5'-triphosphate <=> Guanosine 3',5'-bis(diphosphate). Guanosine 3'-diphosphate 5'-triphosphate + H2O <=> Guanosine 3',5'-bis(diphosphate) + Orthophosphate (R03409, EC 3.6.1.11, 3.6.1.40). Catalysed by exopolyphosphatase / guanosine-5'-triphosphate,3'-diphosphate pyrophosphatase: LQZ07_03370, gppA (LQZ07_23455).
  Guanosine 3',5'-bis(diphosphate) <=> GDP. Guanosine 3',5'-bis(diphosphate) + H2O <=> GDP + Diphosphate (R00336, EC 3.1.7.2). Catalysed by GTP diphosphokinase / guanosine-3',5'-bis(diphosphate) 3'-diphosphatase: spoT.
  GDP <=> GTP. GTP + Pyruvate <=> GDP + Phosphoenolpyruvate (R00430, EC 2.7.1.40). Catalysed by pyruvate kinase: pykF, pyk.
  GTP <=> 3',5'-Cyclic GMP. GTP <=> 3',5'-Cyclic GMP + Diphosphate (R00434, EC 4.6.1.1). Catalysed by adenylate cyclase: LQZ07_24220; adenylate cyclase, class 1: LQZ07_23395.
  GMP <=> Guanosine. ATP + Guanosine <=> ADP + GMP (R01228, EC 2.7.1.73). Catalysed by inosine kinase: LQZ07_11130.
  Guanine <=> GMP. GMP + Diphosphate <=> Guanine + 5-Phospho-alpha-D-ribose 1-diphosphate (R01229, EC 2.4.2.8). Catalysed by hypoxanthine phosphoribosyltransferase: LQZ07_10260, hpt (LQZ07_21665).
  Xanthine <=> Xanthosine 5'-phosphate. Xanthosine 5'-phosphate + Diphosphate <=> Xanthine + 5-Phospho-alpha-D-ribose 1-diphosphate (R02142, EC 2.4.2.8). Catalysed by hypoxanthine phosphoribosyltransferase: LQZ07_10260, hpt.
  Xanthosine 5'-phosphate <=> Xanthosine. Xanthosine 5'-phosphate + H2O <=> Xanthosine + Orthophosphate (R02719, EC 3.1.3.5). Catalysed by 5'-nucleotidase: LQZ07_10690; 5'-nucleotidase: LQZ07_11510; 5'/3'-nucleotidase: surE; 5'-nucleotidase / UDP-sugar diphosphatase: nadN, ushA.
  Xanthosine <=> Xanthine. Xanthosine + Orthophosphate <=> Xanthine + alpha-D-Ribose 1-phosphate (R02297, EC 2.4.2.1). Catalysed by purine-nucleoside phosphorylase: deoD; purine/pyrimidine-nucleoside phosphorylase: LQZ07_06795.
  dGTP <=> dGMP. dGTP + H2O <=> dGMP + Diphosphate (R01855, EC 3.6.1.-). Catalysed by XTP/dITP diphosphohydrolase: rdgB (LQZ07_20195).
  dGTP <=> Deoxyguanosine. dGTP + H2O <=> Deoxyguanosine + Triphosphate (R01856, EC 3.1.5.1). Catalysed by dGTPase: dgt (LQZ07_06115), LQZ07_16510.
  Deoxyguanosine <=> dGMP. dGMP + H2O <=> Deoxyguanosine + Orthophosphate (R01968, EC 3.1.3.5). Catalysed by 5'-nucleotidase: LQZ07_10690; 5'-nucleotidase: LQZ07_11510; 5'/3'-nucleotidase: surE; 5'-nucleotidase / UDP-sugar diphosphatase: nadN, ushA.
  Deoxyguanosine <=> Guanine. Deoxyguanosine + Orthophosphate <=> Guanine + 2-Deoxy-D-ribose 1-phosphate (R01969, EC 2.4.2.1). Catalysed by purine-nucleoside phosphorylase: deoD.
  GTP <=> dGTP. GTP + Formate <=> dGTP + CO2 + H2O (R11633, EC 1.1.98.6). Catalysed by ribonucleoside-triphosphate reductase (formate): nrdD (LQZ07_13115).
  Dihydrofolate <=> Folate. Dihydrofolate + NAD+ <=> Folate + NADH + H+ (R02235, EC 1.5.1.3). Catalysed by dihydrofolate reductase: folA.
  Folate <=> Tetrahydrofolate. Tetrahydrofolate + 2 NAD+ <=> Folate + 2 NADH + 2 H+ (R00937, EC 1.5.1.3). Catalysed by dihydrofolate reductase: folA.
  Tetrahydrofolate <=> 10-Formyltetrahydrofolate. 10-Formyltetrahydrofolate + H2O <=> Formate + Tetrahydrofolate (R00944, EC 3.5.1.10). Catalysed by formyltetrahydrofolate deformylase: purU (LQZ07_08770).
  Folinic acid <=> 5,10-Methenyltetrahydrofolate. ATP + Folinic acid + H+ <=> ADP + Orthophosphate + 5,10-Methenyltetrahydrofolate (R02301, EC 6.3.3.2). Catalysed by 5-formyltetrahydrofolate cyclo-ligase: LQZ07_05960.
  Tetrahydrofolate <=> 10-Formyltetrahydrofolate. L-Methionyl-tRNA + 10-Formyltetrahydrofolate <=> Tetrahydrofolate + N-Formylmethionyl-tRNA (R03940, EC 2.1.2.9). Catalysed by methionyl-tRNA formyltransferase: fmt (LQZ07_00995).
  Tetrahydrofolate <=> 5,10-Methenyltetrahydrofolate. 5'-Phosphoribosylglycinamide + 5,10-Methenyltetrahydrofolate + H2O <=> 5'-Phosphoribosyl-N-formylglycinamide + Tetrahydrofolate (R04326, EC 2.1.2.2). Catalysed by phosphoribosylglycinamide formyltransferase 1: purN.
  Folate <=> Tetrahydrofolate. Tetrahydrofolate + 2 NADP+ <=> Folate + 2 NADPH + 2 H+ (R00940, EC 1.5.1.3). Catalysed by dihydrofolate reductase: folA.
  Dihydrofolate <=> Folate. Dihydrofolate + NADP+ <=> Folate + NADPH + H+ (R02236, EC 1.5.1.3). Catalysed by dihydrofolate reductase: folA.
  L-Methionine <=> Methanethiol. O-Acetyl-L-homoserine + Methanethiol <=> L-Methionine + Acetate (R00651, EC 2.5.1.49). Catalysed by O-acetylhomoserine (thiol)-lyase: LQZ07_00480, LQZ07_08740.
  Thiosulfate <=> Sulfite. Thiosulfate + Cyanide ion <=> Sulfite + Thiocyanate (R01931, EC 2.8.1.1). Catalysed by thiosulfate sulfurtransferase: glpE (LQZ07_01720); thiosulfate sulfurtransferase: LQZ07_22710.
  P1,P4-Bis(5'-adenosyl)tetraphosphate <=> ADP. P1,P4-Bis(5'-adenosyl)tetraphosphate + H2O <=> 2 ADP (R00125, EC 3.6.1.41). Catalysed by bis(5'-nucleosyl)-tetraphosphatase (symmetrical): LQZ07_22125.
  AMP <=> Adenine. AMP + H2O <=> Adenine + D-Ribose 5-phosphate (R00182, EC 3.2.2.4). Catalysed by pyrimidine/purine-5'-nucleotide nucleosidase: ppnN (LQZ07_09720).
  Adenosine <=> Adenine. Adenosine + Orthophosphate <=> Adenine + alpha-D-Ribose 1-phosphate (R01561, EC 2.4.2.1). Catalysed by purine-nucleoside phosphorylase: deoD; purine-nucleoside/S-methyl-5'-thioadenosine phosphorylase / adenosine deaminase: pgeF; purine/pyrimidine-nucleoside phosphorylase: LQZ07_06795.
  AMP <=> Adenine. AMP + Diphosphate <=> Adenine + 5-Phospho-alpha-D-ribose 1-diphosphate (R00190, EC 2.4.2.7). Catalysed by adenine phosphoribosyltransferase: apt (LQZ07_11480).
  ATP <=> AMP. ATP + H2O <=> AMP + Diphosphate (R00087, EC 3.6.1.9). Catalysed by nucleoside triphosphate diphosphatase: mazG.
  ATP <=> 3',5'-Cyclic AMP. ATP <=> 3',5'-Cyclic AMP + Diphosphate (R00089, EC 4.6.1.1). Catalysed by adenylate cyclase: LQZ07_24220; adenylate cyclase, class 1: LQZ07_23395.
  3',5'-Cyclic AMP <=> AMP. 3',5'-Cyclic AMP + H2O <=> AMP (R00191, EC 3.1.4.53). Catalysed by 3',5'-cyclic-AMP phosphodiesterase: cpdA (LQZ07_20750).
  dATP <=> dADP. dATP + Pyruvate <=> dADP + Phosphoenolpyruvate (R01138, EC 2.7.1.40). Catalysed by pyruvate kinase: pykF, pyk.
  dADP <=> dAMP. ATP + dAMP <=> ADP + dADP (R01547, EC 2.7.4.3). Catalysed by adenylate kinase: adk.
  dAMP <=> Deoxyadenosine. dAMP + H2O <=> Deoxyadenosine + Orthophosphate (R02088, EC 3.1.3.5). Catalysed by 5'-nucleotidase: LQZ07_10690; 5'-nucleotidase: LQZ07_11510; 5'/3'-nucleotidase: surE; 5'-nucleotidase / UDP-sugar diphosphatase: nadN, ushA.
  Deoxyadenosine <=> Deoxyinosine. Deoxyadenosine + H2O <=> Deoxyinosine + Ammonia (R02556, EC 3.5.4.4). Catalysed by adenosine deaminase: add.
  Deoxyadenosine <=> Adenine. Deoxyadenosine + Orthophosphate <=> Adenine + 2-Deoxy-D-ribose 1-phosphate (R02557, EC 2.4.2.1). Catalysed by purine-nucleoside phosphorylase: deoD.
  ATP <=> dATP. ATP + Formate <=> dATP + CO2 + H2O (R11634, EC 1.1.98.6). Catalysed by ribonucleoside-triphosphate reductase (formate): nrdD.
  L-Methionine <=> L-Methionine S-oxide. L-Methionine + Thioredoxin disulfide + H2O <=> L-Methionine S-oxide + Thioredoxin (R02025, EC 1.8.4.14). Catalysed by L-methionine (R)-S-oxide reductase: LQZ07_13900.
  Cob(I)yrinate a,c diamide <=> Adenosyl cobyrinate a,c diamide. Cob(I)yrinate a,c diamide + ATP <=> Adenosyl cobyrinate a,c diamide + Triphosphate (R05220, EC 2.5.1.17). Catalysed by cob(I)alamin adenosyltransferase: cobO.
  1-(5'-Phosphoribosyl)-5-amino-4-imidazolecarboxamide <=> 5-Amino-4-imidazolecarboxyamide. 1-(5'-Phosphoribosyl)-5-amino-4-imidazolecarboxamide + Diphosphate <=> 5-Amino-4-imidazolecarboxyamide + 5-Phospho-alpha-D-ribose 1-diphosphate (R04378, EC 2.4.2.7). Catalysed by adenine phosphoribosyltransferase: apt.
  IMP <=> Inosine. ATP + Inosine <=> ADP + IMP (R01131, EC 2.7.1.73). Catalysed by inosine kinase: LQZ07_11130.
  Hypoxanthine <=> Adenine. Adenine + H2O <=> Hypoxanthine + Ammonia (R01244, EC 3.5.4.2). Catalysed by adenine deaminase: LQZ07_11520.
  Hypoxanthine <=> Deoxyinosine. Deoxyinosine + Orthophosphate <=> Hypoxanthine + 2-Deoxy-D-ribose 1-phosphate (R02748, EC 2.4.2.1). Catalysed by purine-nucleoside phosphorylase: deoD.
  IMP <=> Hypoxanthine. IMP + Diphosphate <=> Hypoxanthine + 5-Phospho-alpha-D-ribose 1-diphosphate (R01132, EC 2.4.2.8). Catalysed by hypoxanthine phosphoribosyltransferase: LQZ07_10260, hpt.
  IMP <=> GMP. IMP + Ammonia + NADP+ <=> GMP + NADPH + H+ (R01134, EC 1.7.1.7). Catalysed by GMP reductase: LQZ07_12570.
  Dimethylallyl diphosphate <=> tRNA containing 6-isopentenyladenosine. Dimethylallyl diphosphate + tRNA adenine <=> Diphosphate + tRNA containing 6-isopentenyladenosine (R01122, EC 2.5.1.75). Catalysed by tRNA dimethylallyltransferase: miaA (LQZ07_04040), miaA (LQZ07_22190).
  3-Methyl-2-oxobutanoic acid <=> L-Valine. L-Valine + Pyruvate <=> 3-Methyl-2-oxobutanoic acid + L-Alanine (R01215, EC 2.6.1.66). Catalysed by valine--pyruvate aminotransferase: LQZ07_00030; alanine-synthesizing transaminase: LQZ07_16505.
  2-Oxobutanoate <=> Propanoyl-CoA. 2-Oxobutanoate + CoA <=> Propanoyl-CoA + Formate (R06987, EC 2.3.1.54). Catalysed by formate C-acetyltransferase: pflB.
  alpha-D-Glucose <=> D-Fructose (R00878, EC 5.3.1.5). Catalysed by xylose isomerase: xylA (LQZ07_02495).
  D-Fructose 1-phosphate <=> Glycerone phosphate. D-Fructose 1-phosphate <=> Glycerone phosphate + D-Glyceraldehyde (R02568, EC 4.1.2.13). Catalysed by fructose-bisphosphate aldolase, class II: fbaA.
  D-Fructose <=> D-Fructose 1-phosphate. Protein N(pi)-phospho-L-histidine + D-Fructose <=> Protein histidine + D-Fructose 1-phosphate (R03232, EC 2.7.1.202). Catalysed by fructose PTS system EIIB component: LQZ07_22505; fructose PTS system EIIBC or EIIC component: LQZ07_04250, LQZ07_14270.
  alpha-D-Glucose <=> beta-D-Glucose (R01602, EC 5.1.3.3). Catalysed by aldose 1-epimerase: galM.
  beta-D-Glucose <=> beta-D-Glucose 6-phosphate. ATP + beta-D-Glucose <=> ADP + beta-D-Glucose 6-phosphate (R01600, EC 2.7.1.2). Catalysed by glucokinase: LQZ07_14530.
